Sphingolipid metabolism in Saccharomyces cerevisiae S288C
Subsystem of Model Exported from COBRA Toolbox (hongzhonglu/yeast_GEM_multi_omics_analysis), a genome-scale metabolic model of Saccharomyces cerevisiae S288C. It holds 12 reactions and 4 genes.

- 3-ketosphinganine + H+ + NADPH => NADP(+) + sphinganine in the cytoplasm. 3-dehydrosphinganine reductase, encoded by TSC10 [YBR265W]. model.S(602,36) curated (PR #222)
- H+ + NADPH + oxygen + sphinganine => H2O + NADP(+) + phytosphingosine in the cytoplasm. phytosphingosine synthesis, encoded by SUR2 [YDR297W]. MetaNetX ID curated (PR #220) | alternative MetaNetX ID MNXR110321 (PR #220)
- ceramide-1 (C24) + H+ + NADPH + oxygen => ceramide-2 (C24) + H2O + NADP(+) in the cytoplasm. ceramide-1 hydroxylase (24C), encoded by SUR2 [YDR297W].
- ceramide-2 (C24) + H+ + NADPH + oxygen => ceramide-3 (C24) + H2O + NADP(+) in the cytoplasm. ceramide-3 synthase (24C), encoded by SCS7 [YMR272C].
- ceramide-3 (C24) + H+ + NADPH + oxygen => ceramide-4 (C24) + H2O + NADP(+) in the cytoplasm. ceramide-4 synthase (24C), encoded by SCS7 [YMR272C].
- ceramide-1 (C24) + H+ + NADPH + oxygen => ceramide-2' (C24) + H2O + NADP(+) in the cytoplasm. ceramide-1 hydroxylase (24C), encoded by SCS7 [YMR272C].
- ceramide-1 (C26) + H+ + NADPH + oxygen => ceramide-2 (C26) + H2O + NADP(+) in the cytoplasm. ceramide-1 hydroxylase (26C), encoded by SUR2 [YDR297W].
- ceramide-2 (C26) + H+ + NADPH + oxygen => ceramide-3 (C26) + H2O + NADP(+) in the cytoplasm. ceramide-3 synthase (26C), encoded by SCS7 [YMR272C].
- ceramide-3 (C26) + H+ + NADPH + oxygen => ceramide-4 (C26) + H2O + NADP(+) in the cytoplasm. ceramide-4 synthase (26C), encoded by SCS7 [YMR272C].
- ceramide-1 (C26) + H+ + NADPH + oxygen => ceramide-2' (C26) + H2O + NADP(+) in the cytoplasm. ceramide-1 hydroxylase (26C), encoded by SCS7 [YMR272C].
- phytosphingosine 1-phosphate => 2-hydroxyhexadecanal + O-phosphoethanolamine in the cytoplasm. Phytosphingosine phosphate lyase, encoded by DPL1 [YDR294C].
- sphinganine 1-phosphate => hexadecanal + O-phosphoethanolamine in the cytoplasm. sphinganine phosphate lyase, encoded by DPL1 [YDR294C].